A KEGG organism pathway
Organism: Endozoicomonas sp. GU-1 (Prokaryotes > Bacteria > other Gammaproteobacteria > Endozoicomonas)
The steps and any description are KEGG's general ones. This genome's genes are matched to them by orthology.
Only part of this genome's gene assignments is listed here.

## Reaction sequence 1
Step 1: ADP => dADP. dADP + Thioredoxin disulfide + H2O <=> Thioredoxin + ADP (R02017, EC 1.17.4.1). Catalysed by ribonucleoside-diphosphate reductase alpha chain: nrdA (O2T12_21395); ribonucleoside-diphosphate reductase beta chain: nrdB (O2T12_21400).
Step 2: dADP <=> dATP. ATP + dADP <=> ADP + dATP (R01137, EC 2.7.4.6). Catalysed by nucleoside-diphosphate kinase: ndk (O2T12_10830).
Step 3: New starting compound: GDP => dGDP. dGDP + Thioredoxin disulfide + H2O <=> GDP + Thioredoxin (R02019, EC 1.17.4.1). Catalysed by ribonucleoside-diphosphate reductase alpha chain: nrdA; ribonucleoside-diphosphate reductase beta chain: nrdB.
Step 4: dGDP <=> dGTP. ATP + dGDP <=> ADP + dGTP (R01857, EC 2.7.4.6). Catalysed by nucleoside-diphosphate kinase: ndk.
Step 5: New starting compound: CDP => dCDP. dCDP + Thioredoxin disulfide + H2O <=> Thioredoxin + CDP (R02024, EC 1.17.4.1). Catalysed by ribonucleoside-diphosphate reductase alpha chain: nrdA; ribonucleoside-diphosphate reductase beta chain: nrdB.
Step 6: dCDP <=> dCTP. ATP + dCDP <=> ADP + dCTP (R02326, EC 2.7.4.6). Catalysed by nucleoside-diphosphate kinase: ndk.
Step 7: New starting compound: UDP <=> dUDP. dUDP + Thioredoxin disulfide + H2O <=> Thioredoxin + UDP (R02018, EC 1.17.4.1). Catalysed by ribonucleoside-diphosphate reductase alpha chain: nrdA; ribonucleoside-diphosphate reductase beta chain: nrdB.
Step 8: dUDP <=> dUTP. ATP + dUDP <=> ADP + dUTP (R02331, EC 2.7.4.6). Catalysed by nucleoside-diphosphate kinase: ndk.

## Reaction sequence 2
Step 1: UDP <=> dUDP. Reaction R02018 (nrdA, nrdB), as in step 7 of reaction sequence 1.
Step 2: dUDP <=> dUTP. Reaction R02331 (ndk), as in step 8 of reaction sequence 1.
Step 3: dUTP => dUMP. dUTP + H2O <=> dUMP + Diphosphate (R02100, EC 3.6.1.23). Catalysed by dUTP diphosphatase: dut (O2T12_00260).
Step 4: dUMP => dTMP. dUMP + 5,10-Methylenetetrahydrofolate <=> Dihydrofolate + dTMP (R02101, EC 2.1.1.45). Catalysed by thymidylate synthase: O2T12_19100.
Step 5: dTMP => dTDP. ATP + dTMP <=> ADP + dTDP (R02094, EC 2.7.4.9). Catalysed by dTMP kinase: tmk (O2T12_09685).
Step 6: dTDP <=> dTTP. ATP + dTDP <=> ADP + dTTP (R02093, EC 2.7.4.6). Catalysed by nucleoside-diphosphate kinase: ndk.

## Reaction sequence 3
Step 1: IMP => Xanthosine 5'-phosphate. IMP + NAD+ + H2O <=> Xanthosine 5'-phosphate + NADH + H+ (R01130, EC 1.1.1.205). Catalysed by IMP dehydrogenase: guaB (O2T12_10885).
Step 2: Xanthosine 5'-phosphate => GMP. ATP + Xanthosine 5'-phosphate + Ammonia <=> AMP + Diphosphate + GMP (R01230, EC 6.3.5.2). Catalysed by GMP synthase (glutamine-hydrolysing): guaA (O2T12_10890). Alternatively: ATP + Xanthosine 5'-phosphate + L-Glutamine + H2O <=> AMP + Diphosphate + GMP + L-Glutamate (R01231, EC 6.3.5.2). Catalysed by GMP synthase (glutamine-hydrolysing): guaA.
Step 3: GMP <=> GDP. ATP + GMP <=> ADP + GDP (R00332, EC 2.7.4.8). Catalysed by guanylate kinase: gmk (O2T12_00190).
Step 4: GDP <=> GTP. ATP + GDP <=> ADP + GTP (R00330, EC 2.7.4.6). Catalysed by nucleoside-diphosphate kinase: ndk.

## Reaction sequence 4
Step 1: UMP <=> UDP. ATP + UMP <=> ADP + UDP (R00158, EC 2.7.4.22). Catalysed by uridylate kinase: pyrH (O2T12_12090).
Step 2: UDP <=> UTP. ATP + UDP <=> ADP + UTP (R00156, EC 2.7.4.6). Catalysed by nucleoside-diphosphate kinase: ndk.
Step 3: UTP => CTP. ATP + UTP + Ammonia <=> ADP + Orthophosphate + CTP (R00571, EC 6.3.4.2). Catalysed by CTP synthase: O2T12_12225. Alternatively: ATP + UTP + L-Glutamine + H2O <=> ADP + Orthophosphate + CTP + L-Glutamate (R00573, EC 6.3.4.2). Catalysed by CTP synthase: O2T12_12225.
Step 4: CTP <=> CDP. ATP + CDP <=> ADP + CTP (R00570, EC 2.7.4.6). Catalysed by nucleoside-diphosphate kinase: ndk.

## Reaction sequence 5 (genes listed for only part of it)
Step 1: AMP => IMP. Reaction R00181.
Step 2: IMP => Inosine. IMP + H2O <=> Inosine + Orthophosphate (R01126, EC 3.1.3.5). Catalysed by 5'/3'-nucleotidase: surE (O2T12_15195); 5'-nucleotidase / UDP-sugar diphosphatase: O2T12_01355, ushA (O2T12_06240).
Step 3: From the substrate of step 1: AMP => Adenosine. AMP + H2O <=> Adenosine + Orthophosphate (R00183, EC 3.1.3.5). Catalysed by 5'/3'-nucleotidase: surE; 5'-nucleotidase / UDP-sugar diphosphatase: O2T12_01355, ushA.
Step 4: Adenosine => Inosine. Adenosine + H2O <=> Inosine + Ammonia (R01560, EC 3.5.4.4). Catalysed by adenosine deaminase: add (O2T12_02780); purine-nucleoside/S-methyl-5'-thioadenosine phosphorylase / adenosine deaminase: pgeF (O2T12_17990).
Step 5: Inosine <=> Hypoxanthine. Inosine + Orthophosphate <=> Hypoxanthine + alpha-D-Ribose 1-phosphate (R01863, EC 2.4.2.1). Catalysed by purine-nucleoside phosphorylase: deoD (O2T12_01335); purine-nucleoside/S-methyl-5'-thioadenosine phosphorylase / adenosine deaminase: pgeF.
Step 6: Hypoxanthine => Xanthine. Hypoxanthine + NAD+ + H2O <=> Xanthine + NADH + H+ (R01768, EC 1.17.1.4). Catalysed by xanthine dehydrogenase small subunit: xdhA (O2T12_02290); xanthine dehydrogenase large subunit: xdhB (O2T12_02285).
Step 7: Xanthine => Urate. Xanthine + NAD+ + H2O <=> Urate + NADH + H+ (R02103, EC 1.17.1.4). Catalysed by xanthine dehydrogenase small subunit: xdhA; xanthine dehydrogenase large subunit: xdhB.

## Reaction sequence 6
Step 1: IMP => N6-(1,2-Dicarboxyethyl)-AMP. GTP + IMP + L-Aspartate <=> GDP + Orthophosphate + N6-(1,2-Dicarboxyethyl)-AMP (R01135, EC 6.3.4.4). Catalysed by adenylosuccinate synthase: O2T12_22295.
Step 2: N6-(1,2-Dicarboxyethyl)-AMP => AMP. N6-(1,2-Dicarboxyethyl)-AMP <=> Fumarate + AMP (R01083, EC 4.3.2.2). Catalysed by adenylosuccinate lyase: purB (O2T12_13865).
Step 3: AMP <=> ADP. ATP + AMP <=> 2 ADP (R00127, EC 2.7.4.3). Catalysed by adenylate kinase: adk (O2T12_20410).
Step 4: ADP <=> ATP. ATP + NDP <=> ADP + Nucleoside triphosphate (R00331, EC 2.7.4.6). Catalysed by nucleoside-diphosphate kinase: ndk.

## Reaction sequence 7
Step 1: GMP => Guanosine. GMP + H2O <=> Guanosine + Orthophosphate (R01227, EC 3.1.3.5). Catalysed by 5'/3'-nucleotidase: surE; 5'-nucleotidase / UDP-sugar diphosphatase: O2T12_01355, ushA.
Step 2: Guanosine <=> Guanine. Guanosine + Orthophosphate <=> Guanine + alpha-D-Ribose 1-phosphate (R02147, EC 2.4.2.1). Catalysed by purine-nucleoside phosphorylase: deoD; purine-nucleoside/S-methyl-5'-thioadenosine phosphorylase / adenosine deaminase: pgeF.
Step 3: Guanine => Xanthine. Guanine + H2O <=> Xanthine + Ammonia (R01676, EC 3.5.4.3). Catalysed by guanine deaminase: guaD (O2T12_22890).
Step 4: Xanthine => Urate. Reaction R02103 (xdhA, xdhB), as in step 7 of reaction sequence 5.

## Further reactions
* AMP => Adenine. AMP + H2O <=> Adenine + D-Ribose 5-phosphate (R00182, EC 3.2.2.4). Catalysed by pyrimidine/purine-5'-nucleotide nucleosidase: ppnN (O2T12_14675).
* Adenine <=> AMP. AMP + Diphosphate <=> Adenine + 5-Phospho-alpha-D-ribose 1-diphosphate (R00190, EC 2.4.2.7). Catalysed by adenine phosphoribosyltransferase: O2T12_18395.
* Hypoxanthine => IMP. IMP + Diphosphate <=> Hypoxanthine + 5-Phospho-alpha-D-ribose 1-diphosphate (R01132, EC 2.4.2.8). Catalysed by hypoxanthine phosphoribosyltransferase: O2T12_08190.
* GMP => IMP. IMP + Ammonia + NADP+ <=> GMP + NADPH + H+ (R01134, EC 1.7.1.7). Catalysed by GMP reductase: O2T12_16445.
* dGTP => Deoxyguanosine. dGTP + H2O <=> Deoxyguanosine + Triphosphate (R01856, EC 3.1.5.1). Catalysed by dGTPase: dgt (O2T12_09010).
* dGMP => Deoxyguanosine. dGMP + H2O <=> Deoxyguanosine + Orthophosphate (R01968, EC 3.1.3.5). Catalysed by 5'/3'-nucleotidase: surE; 5'-nucleotidase / UDP-sugar diphosphatase: O2T12_01355, ushA.
* Deoxyguanosine <=> Guanine. Deoxyguanosine + Orthophosphate <=> Guanine + 2-Deoxy-D-ribose 1-phosphate (R01969, EC 2.4.2.1). Catalysed by purine-nucleoside phosphorylase: deoD.
* Guanine => GMP. GMP + Diphosphate <=> Guanine + 5-Phospho-alpha-D-ribose 1-diphosphate (R01229, EC 2.4.2.8). Catalysed by hypoxanthine phosphoribosyltransferase: O2T12_08190.
* dGMP <=> dGDP. ATP + dGMP <=> ADP + dGDP (R02090, EC 2.7.4.8). Catalysed by guanylate kinase: gmk.
* CMP => Cytosine. CMP + H2O <=> Cytosine + D-Ribose 5-phosphate (R00510, EC 3.2.2.10). Catalysed by pyrimidine/purine-5'-nucleotide nucleosidase: ppnN.
* Cytosine => Uracil. Cytosine + H2O <=> Uracil + Ammonia (R00974, EC 3.5.4.1). Catalysed by cytosine/creatinine deaminase: codA (O2T12_10595).
* Uracil => UMP. UMP + Diphosphate <=> Uracil + 5-Phospho-alpha-D-ribose 1-diphosphate (R00966, EC 2.4.2.9). Catalysed by uracil phosphoribosyltransferase: upp (O2T12_08200).
* UMP => Uridine. UMP + H2O <=> Uridine + Orthophosphate (R00963, EC 3.1.3.5). Catalysed by 5'/3'-nucleotidase: surE; 5'-nucleotidase / UDP-sugar diphosphatase: O2T12_01355, ushA.
* Uridine => UMP. ATP + Uridine <=> ADP + UMP (R00964, EC 2.7.1.48). Catalysed by uridine kinase: udk (O2T12_16435).
* UMP => Uracil. UMP + H2O <=> Uracil + D-Ribose 5-phosphate (R12955, EC 3.2.2.10). Catalysed by pyrimidine/purine-5'-nucleotide nucleosidase: ppnN.
* Uridine => UMP. GTP + Uridine <=> GDP + UMP (R00968, EC 2.7.1.48). Catalysed by uridine kinase: udk.
* Uridine <=> Uracil. Uridine + Orthophosphate <=> Uracil + alpha-D-Ribose 1-phosphate (R01876, EC 2.4.2.3). Catalysed by uridine phosphorylase: udp (O2T12_09450).
* CMP => Cytidine. CMP + H2O <=> Cytidine + Orthophosphate (R00511, EC 3.1.3.5). Catalysed by 5'/3'-nucleotidase: surE; 5'-nucleotidase / UDP-sugar diphosphatase: O2T12_01355, ushA.
* Cytidine => CMP. ATP + Cytidine <=> ADP + CMP (R00513, EC 2.7.1.48). Catalysed by uridine kinase: udk.
* CMP <=> CDP. ATP + CMP <=> ADP + CDP (R00512, EC 2.7.4.25). Catalysed by CMP/dCMP kinase: cmk (O2T12_11325).
* Cytidine => CMP. GTP + Cytidine <=> GDP + CMP (R00517, EC 2.7.1.48). Catalysed by uridine kinase: udk.
* Cytidine => Uridine. Cytidine + H2O <=> Uridine + Ammonia (R01878, EC 3.5.4.5). Catalysed by cytidine deaminase: cdd (O2T12_00370).
* dCMP => dUMP. dCMP + H2O <=> dUMP + Ammonia (R01663, EC 3.5.4.12). Catalysed by dCMP deaminase: O2T12_12385.
* dUMP => dUDP. ATP + dUMP <=> ADP + dUDP (R02098, EC 2.7.4.9). Catalysed by dTMP kinase: tmk.
* dUMP => Deoxyuridine. dUMP + H2O <=> Deoxyuridine + Orthophosphate (R02102, EC 3.1.3.5). Catalysed by 5'/3'-nucleotidase: surE; 5'-nucleotidase / UDP-sugar diphosphatase: O2T12_01355, ushA.
* Deoxyuridine => dUMP. ATP + Deoxyuridine <=> ADP + dUMP (R02099, EC 2.7.1.21). Catalysed by thymidine kinase: O2T12_17030.
* dCMP => Deoxycytidine. dCMP + H2O <=> Deoxycytidine + Orthophosphate (R01664, EC 3.1.3.5). Catalysed by 5'/3'-nucleotidase: surE; 5'-nucleotidase / UDP-sugar diphosphatase: O2T12_01355, ushA.
* dCMP <=> dCDP. ATP + dCMP <=> ADP + dCDP (R01665, EC 2.7.4.25). Catalysed by CMP/dCMP kinase: cmk.
* Deoxycytidine => Deoxyuridine. Deoxycytidine + H2O <=> Deoxyuridine + Ammonia (R02485, EC 3.5.4.5). Catalysed by cytidine deaminase: cdd.
* dTMP => Thymidine. dTMP + H2O <=> Thymidine + Orthophosphate (R01569, EC 3.1.3.5). Catalysed by 5'/3'-nucleotidase: surE; 5'-nucleotidase / UDP-sugar diphosphatase: O2T12_01355, ushA.
* Thymidine => dTMP. ATP + Thymidine <=> ADP + dTMP (R01567, EC 2.7.1.21). Catalysed by thymidine kinase: O2T12_17030.
* dTMP => Thymine. dTMP + H2O <=> Thymine + 2-Deoxy-D-ribose 1-phosphate (R12956, EC 3.2.2.10). Catalysed by pyrimidine/purine-5'-nucleotide nucleosidase: ppnN.
* Thymidine <=> Thymine. Thymidine + Orthophosphate <=> Thymine + 2-Deoxy-D-ribose 1-phosphate (R01570, EC 2.4.2.4). Catalysed by thymidine phosphorylase: deoA (O2T12_01325).
* dTTP => dTMP. dTTP + H2O <=> dTMP + Diphosphate (R11323, EC 3.6.1.9, 3.6.1.-). Catalysed by nucleoside triphosphate diphosphatase: mazG (O2T12_11215); nucleoside triphosphate pyrophosphatase: O2T12_08665.
* Inosine <=> IMP. ATP + Inosine <=> ADP + IMP (R01131, EC 2.7.1.73). Catalysed by inosine kinase: O2T12_14230.
* Adenosine <=> Adenine. Adenosine + Orthophosphate <=> Adenine + alpha-D-Ribose 1-phosphate (R01561, EC 2.4.2.1). Catalysed by purine-nucleoside phosphorylase: deoD; purine-nucleoside/S-methyl-5'-thioadenosine phosphorylase / adenosine deaminase: pgeF.
* Xanthine => Xanthosine 5'-phosphate. Xanthosine 5'-phosphate + Diphosphate <=> Xanthine + 5-Phospho-alpha-D-ribose 1-diphosphate (R02142, EC 2.4.2.8). Catalysed by hypoxanthine phosphoribosyltransferase: O2T12_08190.
* Xanthosine 5'-phosphate => Xanthosine. Xanthosine 5'-phosphate + H2O <=> Xanthosine + Orthophosphate (R02719, EC 3.1.3.5). Catalysed by 5'/3'-nucleotidase: surE; 5'-nucleotidase / UDP-sugar diphosphatase: O2T12_01355, ushA.
* Xanthosine <=> Xanthine. Xanthosine + Orthophosphate <=> Xanthine + alpha-D-Ribose 1-phosphate (R02297, EC 2.4.2.1). Catalysed by purine-nucleoside phosphorylase: deoD.
* ATP => AMP. ATP + H2O <=> AMP + Diphosphate (R00087, EC 3.6.1.9). Catalysed by nucleoside triphosphate diphosphatase: mazG.
* ATP => dATP. ATP + Formate <=> dATP + CO2 + H2O (R11634, EC 1.1.98.6). Catalysed by ribonucleoside-triphosphate reductase (formate): nrdD (O2T12_06945).
* GTP => GMP. GTP + H2O <=> GMP + Diphosphate (R00426, EC 3.6.1.9). Catalysed by nucleoside triphosphate diphosphatase: mazG.
* GTP => dGTP. GTP + Formate <=> dGTP + CO2 + H2O (R11633, EC 1.1.98.6). Catalysed by ribonucleoside-triphosphate reductase (formate): nrdD.
* UTP => UMP. UTP + H2O <=> UMP + Diphosphate (R00662, EC 3.6.1.9, 3.6.1.-). Catalysed by nucleoside triphosphate diphosphatase: mazG; nucleoside triphosphate pyrophosphatase: O2T12_08665.
* UTP => dUTP. UTP + Formate <=> dUTP + CO2 + H2O (R11635, EC 1.1.98.6). Catalysed by ribonucleoside-triphosphate reductase (formate): nrdD.
* CTP => CMP. CTP + H2O <=> CMP + Diphosphate (R00515, EC 3.6.1.9, 3.6.1.-). Catalysed by nucleoside triphosphate diphosphatase: mazG; nucleoside triphosphate pyrophosphatase: O2T12_08665.
* CTP => dCTP. CTP + Formate <=> dCTP + CO2 + H2O (R11636, EC 1.1.98.6). Catalysed by ribonucleoside-triphosphate reductase (formate): nrdD.
* Guanosine <=> GMP. ATP + Guanosine <=> ADP + GMP (R01228, EC 2.7.1.73). Catalysed by inosine kinase: O2T12_14230.
* XTP => Xanthosine 5'-phosphate. XTP + H2O <=> Xanthosine 5'-phosphate + Diphosphate (R02720, EC 3.6.1.66). Catalysed by XTP/dITP diphosphohydrolase: rdgB (O2T12_23220).
* dIDP <=> dITP. ATP + dIDP <=> ADP + dITP (R03530, EC 2.7.4.6). Catalysed by nucleoside-diphosphate kinase: ndk.
* dITP => 2'-Deoxyinosine 5'-phosphate. dITP + H2O <=> 2'-Deoxyinosine 5'-phosphate + Diphosphate (R03531, EC 3.6.1.66). Catalysed by XTP/dITP diphosphohydrolase: rdgB.
* 2'-Deoxyinosine 5'-phosphate => Deoxyinosine. 2'-Deoxyinosine 5'-phosphate + H2O <=> Deoxyinosine + Orthophosphate (R12958, EC 3.1.3.5). Catalysed by 5'/3'-nucleotidase: surE; 5'-nucleotidase / UDP-sugar diphosphatase: O2T12_01355, ushA.
* Deoxyinosine <=> Hypoxanthine. Deoxyinosine + Orthophosphate <=> Hypoxanthine + 2-Deoxy-D-ribose 1-phosphate (R02748, EC 2.4.2.1). Catalysed by purine-nucleoside phosphorylase: deoD.
* IDP <=> ITP. ATP + IDP <=> ADP + ITP (R00722, EC 2.7.4.6). Catalysed by nucleoside-diphosphate kinase: ndk.
* dAMP <=> dADP. ATP + dAMP <=> ADP + dADP (R01547, EC 2.7.4.3). Catalysed by adenylate kinase: adk.
* dAMP => Deoxyadenosine. dAMP + H2O <=> Deoxyadenosine + Orthophosphate (R02088, EC 3.1.3.5). Catalysed by 5'/3'-nucleotidase: surE; 5'-nucleotidase / UDP-sugar diphosphatase: O2T12_01355, ushA.
* Deoxyadenosine => Deoxyinosine. Deoxyadenosine + H2O <=> Deoxyinosine + Ammonia (R02556, EC 3.5.4.4). Catalysed by adenosine deaminase: add.
* Deoxyadenosine <=> Adenine. Deoxyadenosine + Orthophosphate <=> Adenine + 2-Deoxy-D-ribose 1-phosphate (R02557, EC 2.4.2.1). Catalysed by purine-nucleoside phosphorylase: deoD.

This pathway is Nucleotide metabolism - Endozoicomonas sp. GU-1.
KEGG pathway eng01232
Class: Pathway map

## Modules complete in this genome
* Adenine ribonucleotide biosynthesis, IMP => ADP,ATP (M00049)
* Guanine ribonucleotide biosynthesis, IMP => GDP,GTP (M00050)
* Pyrimidine ribonucleotide biosynthesis, UMP => UDP/UTP,CDP/CTP (M00052)
* Deoxyribonucleotide biosynthesis, ADP/GDP/CDP/UDP => dATP/dGTP/dCTP/dUTP (M00053)
* Pyrimidine deoxyribonucleotide biosynthesis, UDP => dTTP (M00938)
* Guanine ribonucleotide degradation, GMP => Urate (M00959)
* Adenine ribonucleotide degradation, AMP => Urate (M00958)
